blankName (QuantitativeBiology/ai-hackathon-humangem): Keratan sulfate biosynthesis
Organism: Homo sapiens
59 reactions and 22 genes.

1. MAR07335, EC 2.4.99.6
   CMP-N-acetylneuraminate + l2fn2m2masn => CMP + H+ + keratan sulfate I biosynthesis, precursor 1  (Golgi apparatus)
   Genes: ST3GAL4 or ST3GAL3

2. MAR07336
   keratan sulfate I biosynthesis, precursor 1 + UDP-N-acetylglucosamine => H+ + keratan sulfate I biosynthesis, precursor 2 + UDP  (Golgi apparatus)
   Genes: B3GNT7 or B3GNT2 or B4GAT1 or QTGAL or B3GNT4 or B3GNT8 or B3GNT3

3. MAR07337
   keratan sulfate I biosynthesis, precursor 2 + UDP-galactose => H+ + keratan sulfate I biosynthesis, precursor 3 + UDP  (Golgi apparatus)
   Genes: B4GALT1 or B4GALT2 or B4GALT5 or B4GALT3

4. MAR07338
   keratan sulfate I biosynthesis, precursor 3 + UDP-N-acetylglucosamine => H+ + keratan sulfate I biosynthesis, precursor 4 + UDP  (Golgi apparatus)
   Genes: B3GNT7 or B3GNT2 or B4GAT1 or QTGAL or B3GNT4 or B3GNT8 or B3GNT3

5. MAR07339, EC 2.8.2.-
   keratan sulfate I biosynthesis, precursor 4 + PAPS => H+ + keratan sulfate I biosynthesis, precursor 5 + PAP  (Golgi apparatus)
   Genes: CHST5 or CHST4 or CHST2 or CHST6

6. MAR07340
   keratan sulfate I biosynthesis, precursor 5 + UDP-galactose => H+ + keratan sulfate I biosynthesis, precursor 6 + UDP  (Golgi apparatus)
   Genes: B4GALT1 or B4GALT2 or B4GALT5 or B4GALT3

7. MAR07341
   keratan sulfate I biosynthesis, precursor 6 + UDP-N-acetylglucosamine => H+ + keratan sulfate I biosynthesis, precursor 7 + UDP  (Golgi apparatus)
   Genes: B3GNT7 or B3GNT2 or B4GAT1 or QTGAL or B3GNT4 or B3GNT8 or B3GNT3

8. MAR07342, EC 2.8.2.-
   keratan sulfate I biosynthesis, precursor 7 + PAPS => H+ + keratan sulfate I biosynthesis, precursor 8 + PAP  (Golgi apparatus)
   Genes: CHST5 or CHST4 or CHST2 or CHST6

9. MAR07343
   keratan sulfate I biosynthesis, precursor 8 + UDP-galactose => H+ + keratan sulfate I biosynthesis, precursor 9 + UDP  (Golgi apparatus)
   Genes: B4GALT1 or B4GALT2 or B4GALT5 or B4GALT3

10. MAR07344
   keratan sulfate I biosynthesis, precursor 9 + UDP-N-acetylglucosamine => H+ + keratan sulfate I biosynthesis, precursor 10 + UDP  (Golgi apparatus)
   Genes: B3GNT7 or B3GNT2 or B4GAT1 or QTGAL or B3GNT4 or B3GNT8 or B3GNT3

11. MAR07345, EC 2.8.2.-
   keratan sulfate I biosynthesis, precursor 10 + PAPS => H+ + keratan sulfate I biosynthesis, precursor 11 + PAP  (Golgi apparatus)
   Genes: CHST5 or CHST4 or CHST2 or CHST6

12. MAR07346
   keratan sulfate I biosynthesis, precursor 11 + UDP-galactose => H+ + keratan sulfate I biosynthesis, precursor 12 + UDP  (Golgi apparatus)
   Genes: B4GALT1 or B4GALT2 or B4GALT5 or B4GALT3

13. MAR07347
   keratan sulfate I biosynthesis, precursor 12 + UDP-N-acetylglucosamine => H+ + keratan sulfate I biosynthesis, precursor 13 + UDP  (Golgi apparatus)
   Genes: B3GNT7 or B3GNT2 or B4GAT1 or QTGAL or B3GNT4 or B3GNT8 or B3GNT3

14. MAR07348, EC 2.8.2.-
   keratan sulfate I biosynthesis, precursor 13 + PAPS => H+ + keratan sulfate I biosynthesis, precursor 14 + PAP  (Golgi apparatus)
   Genes: CHST5 or CHST4 or CHST2 or CHST6

15. MAR07349
   keratan sulfate I biosynthesis, precursor 14 + UDP-galactose => H+ + keratan sulfate I biosynthesis, precursor 15 + UDP  (Golgi apparatus)
   Genes: B4GALT1 or B4GALT2 or B4GALT5 or B4GALT3

16. MAR07350
   keratan sulfate I biosynthesis, precursor 15 + UDP-N-acetylglucosamine => H+ + keratan sulfate I biosynthesis, precursor 16 + UDP  (Golgi apparatus)
   Genes: B3GNT7 or B3GNT2 or B4GAT1 or QTGAL or B3GNT4 or B3GNT8 or B3GNT3

17. MAR07351, EC 2.8.2.-
   keratan sulfate I biosynthesis, precursor 16 + PAPS => H+ + keratan sulfate I biosynthesis, precursor 17 + PAP  (Golgi apparatus)
   Genes: CHST5 or CHST4 or CHST2 or CHST6

18. MAR07352
   keratan sulfate I biosynthesis, precursor 17 + UDP-galactose => H+ + keratan sulfate I biosynthesis, precursor 18 + UDP  (Golgi apparatus)
   Genes: B4GALT1 or B4GALT2 or B4GALT5 or B4GALT3

19. MAR07353
   keratan sulfate I biosynthesis, precursor 18 + UDP-N-acetylglucosamine => H+ + keratan sulfate I biosynthesis, precursor 19 + UDP  (Golgi apparatus)
   Genes: B3GNT7 or B3GNT2 or B4GAT1 or QTGAL or B3GNT4 or B3GNT8 or B3GNT3

20. MAR07354, EC 2.8.2.-
   keratan sulfate I biosynthesis, precursor 19 + PAPS => H+ + keratan sulfate I biosynthesis, precursor 20 + PAP  (Golgi apparatus)
   Genes: CHST5 or CHST4 or CHST2 or CHST6

21. MAR07355
   keratan sulfate I biosynthesis, precursor 20 + UDP-galactose => H+ + keratan sulfate I biosynthesis, precursor 21 + UDP  (Golgi apparatus)
   Genes: B4GALT1 or B4GALT2 or B4GALT5 or B4GALT3

22. MAR07356
   keratan sulfate I biosynthesis, precursor 21 + UDP-N-acetylglucosamine => H+ + keratan sulfate I biosynthesis, precursor 22 + UDP  (Golgi apparatus)
   Genes: B3GNT7 or B3GNT2 or B4GAT1 or QTGAL or B3GNT4 or B3GNT8 or B3GNT3

23. MAR07357, EC 2.8.2.-
   keratan sulfate I biosynthesis, precursor 22 + PAPS => H+ + keratan sulfate I biosynthesis, precursor 23 + PAP  (Golgi apparatus)
   Genes: CHST5 or CHST4 or CHST2 or CHST6

24. MAR07358
   keratan sulfate I biosynthesis, precursor 23 + UDP-galactose => H+ + keratan sulfate I biosynthesis, precursor 24 + UDP  (Golgi apparatus)
   Genes: B4GALT1 or B4GALT2 or B4GALT5 or B4GALT3

25. MAR07359
   keratan sulfate I biosynthesis, precursor 24 + UDP-N-acetylglucosamine => H+ + keratan sulfate I biosynthesis, precursor 25 + UDP  (Golgi apparatus)
   Genes: B3GNT7 or B3GNT2 or B4GAT1 or QTGAL or B3GNT4 or B3GNT8 or B3GNT3

26. MAR07360, EC 2.8.2.-
   keratan sulfate I biosynthesis, precursor 25 + PAPS => H+ + keratan sulfate I biosynthesis, precursor 26 + PAP  (Golgi apparatus)
   Genes: CHST5 or CHST4 or CHST2 or CHST6

27. MAR07361
   keratan sulfate I biosynthesis, precursor 26 + UDP-galactose => H+ + keratan sulfate I biosynthesis, precursor 27 + UDP  (Golgi apparatus)
   Genes: B4GALT1 or B4GALT2 or B4GALT5 or B4GALT3

28. MAR07362
   keratan sulfate I biosynthesis, precursor 27 + UDP-N-acetylglucosamine => H+ + keratan sulfate I biosynthesis, precursor 28 + UDP  (Golgi apparatus)
   Genes: B3GNT7 or B3GNT2 or B4GAT1 or QTGAL or B3GNT4 or B3GNT8 or B3GNT3

29. MAR07363, EC 2.8.2.-
   keratan sulfate I biosynthesis, precursor 28 + PAPS => H+ + keratan sulfate I biosynthesis, precursor 29 + PAP  (Golgi apparatus)
   Genes: CHST5 or CHST4 or CHST2 or CHST6

30. MAR07364
   keratan sulfate I biosynthesis, precursor 29 + UDP-galactose => H+ + keratan sulfate I biosynthesis, precursor 30 + UDP  (Golgi apparatus)
   Genes: B4GALT1 or B4GALT2 or B4GALT5 or B4GALT3

31. MAR07365
   keratan sulfate I biosynthesis, precursor 30 + UDP-N-acetylglucosamine => H+ + keratan sulfate I biosynthesis, precursor 31 + UDP  (Golgi apparatus)
   Genes: B3GNT7 or B3GNT2 or B4GAT1 or QTGAL or B3GNT4 or B3GNT8 or B3GNT3

32. MAR07366, EC 2.8.2.-
   keratan sulfate I biosynthesis, precursor 31 + PAPS => H+ + keratan sulfate I biosynthesis, precursor 32 + PAP  (Golgi apparatus)
   Genes: CHST5 or CHST4 or CHST2 or CHST6

33. MAR07367
   keratan sulfate I biosynthesis, precursor 32 + UDP-galactose => H+ + keratan sulfate I biosynthesis, precursor 33 + UDP  (Golgi apparatus)
   Genes: B4GALT1 or B4GALT2 or B4GALT5 or B4GALT3

34. MAR07368
   keratan sulfate I biosynthesis, precursor 33 + UDP-N-acetylglucosamine => H+ + keratan sulfate I biosynthesis, precursor 34 + UDP  (Golgi apparatus)
   Genes: B3GNT7 or B3GNT2 or B4GAT1 or QTGAL or B3GNT4 or B3GNT8 or B3GNT3

35. MAR07369, EC 2.8.2.-
   keratan sulfate I biosynthesis, precursor 34 + PAPS => H+ + keratan sulfate I biosynthesis, precursor 35 + PAP  (Golgi apparatus)
   Genes: CHST5 or CHST4 or CHST2 or CHST6

36. MAR07370
   keratan sulfate I biosynthesis, precursor 35 + UDP-galactose => H+ + keratan sulfate I biosynthesis, precursor 36 + UDP  (Golgi apparatus)
   Genes: B4GALT1 or B4GALT2 or B4GALT5 or B4GALT3

37. MAR07371, EC 2.8.2.17, 2.8.2.21
   keratan sulfate I biosynthesis, precursor 36 + PAPS => H+ + keratan sulfate I + PAP  (Golgi apparatus)
   Genes: CHST3 or CHST7 or CHST1

38. MAR07442, EC 2.4.99.4
   CMP-N-acetylneuraminate + core 2 => CMP + H+ + keratan sulfate II biosynthesis, precursor 1  (Golgi apparatus)
   Genes: ST3GAL1 or ST3GAL4 or ST3GAL2

39. MAR07443
   keratan sulfate II biosynthesis, precursor 1 + UDP-galactose => H+ + keratan sulfate II biosynthesis, precursor 2 + UDP  (Golgi apparatus)
   Genes: B4GALT1 or B4GALT2 or B4GALT5 or B4GALT3

40. MAR07444
   keratan sulfate II biosynthesis, precursor 2 + UDP-N-acetylglucosamine => H+ + keratan sulfate II biosynthesis, precursor 3 + UDP  (Golgi apparatus)
   Genes: B3GNT7 or B3GNT2 or B4GAT1 or QTGAL or B3GNT4 or B3GNT8 or B3GNT3

41. MAR07445
   keratan sulfate II biosynthesis, precursor 3 + UDP-galactose => H+ + keratan sulfate II biosynthesis, precursor 4 + UDP  (Golgi apparatus)
   Genes: B4GALT1 or B4GALT2 or B4GALT5 or B4GALT3

42. MAR07446
   keratan sulfate II biosynthesis, precursor 4 + UDP-N-acetylglucosamine => H+ + keratan sulfate II biosynthesis, precursor 5 + UDP  (Golgi apparatus)
   Genes: B3GNT7 or B3GNT2 or B4GAT1 or QTGAL or B3GNT4 or B3GNT8 or B3GNT3

43. MAR07447, EC 2.8.2.-
   keratan sulfate II biosynthesis, precursor 5 + PAPS => H+ + keratan sulfate II biosynthesis, precursor 6 + PAP  (Golgi apparatus)
   Genes: CHST5 or CHST4 or CHST2 or CHST6

44. MAR07448
   keratan sulfate II biosynthesis, precursor 6 + UDP-galactose => H+ + keratan sulfate II biosynthesis, precursor 7 + UDP  (Golgi apparatus)
   Genes: B4GALT1 or B4GALT2 or B4GALT5 or B4GALT3

45. MAR07449
   keratan sulfate II biosynthesis, precursor 7 + UDP-N-acetylglucosamine => H+ + keratan sulfate II biosynthesis, precursor 8 + UDP  (Golgi apparatus)
   Genes: B3GNT7 or B3GNT2 or B4GAT1 or QTGAL or B3GNT4 or B3GNT8 or B3GNT3

46. MAR07450, EC 2.8.2.-
   keratan sulfate II biosynthesis, precursor 8 + PAPS => H+ + keratan sulfate II biosynthesis, precursor 9 + PAP  (Golgi apparatus)
   Genes: CHST5 or CHST4 or CHST2 or CHST6

47. MAR07451
   keratan sulfate II biosynthesis, precursor 9 + UDP-galactose => H+ + keratan sulfate II biosynthesis, precursor 10 + UDP  (Golgi apparatus)
   Genes: B4GALT1 or B4GALT2 or B4GALT5 or B4GALT3

48. MAR07452, EC 2.8.2.17, 2.8.2.21
   keratan sulfate II biosynthesis, precursor 10 + PAPS => H+ + keratan sulfate II (core 2-linked) + PAP  (Golgi apparatus)
   Genes: CHST3 or CHST7 or CHST1

49. MAR07471
   core 4 + 2 UDP-galactose => 2 H+ + keratan sulfate II (core 4-linked), biosynthesis, precursor 1 + 2 UDP  (Golgi apparatus)
   Genes: B4GALT1 or B4GALT2 or B4GALT5 or B4GALT3

50. MAR07472, EC 2.4.99.4
   CMP-N-acetylneuraminate + keratan sulfate II (core 4-linked), biosynthesis, precursor 1 => CMP + H+ + keratan sulfate II (core 4-linked), biosynthesis, precursor 2  (Golgi apparatus)
   Genes: ST3GAL1 or ST3GAL4 or ST3GAL2

51. MAR07473
   keratan sulfate II (core 4-linked), biosynthesis, precursor 2 + UDP-N-acetylglucosamine => H+ + keratan sulfate II (core 4-linked), biosynthesis, precursor 3 + UDP  (Golgi apparatus)
   Genes: B3GNT7 or B3GNT2 or B4GAT1 or QTGAL or B3GNT4 or B3GNT8 or B3GNT3

52. MAR07474
   keratan sulfate II (core 4-linked), biosynthesis, precursor 3 + UDP-galactose => H+ + keratan sulfate II (core 4-linked), biosynthesis, precursor 4 + UDP  (Golgi apparatus)
   Genes: B4GALT1 or B4GALT2 or B4GALT5 or B4GALT3

53. MAR07475
   keratan sulfate II (core 4-linked), biosynthesis, precursor 4 + UDP-N-acetylglucosamine => H+ + keratan sulfate II (core 4-linked), biosynthesis, precursor 5 + UDP  (Golgi apparatus)
   Genes: B3GNT7 or B3GNT2 or B4GAT1 or QTGAL or B3GNT4 or B3GNT8 or B3GNT3

54. MAR07476, EC 2.8.2.-
   keratan sulfate II (core 4-linked), biosynthesis, precursor 5 + PAPS => H+ + keratan sulfate II (core 4-linked), biosynthesis, precursor 6 + PAP  (Golgi apparatus)
   Genes: CHST5 or CHST4 or CHST2 or CHST6

55. MAR07477
   keratan sulfate II (core 4-linked), biosynthesis, precursor 6 + UDP-galactose => H+ + keratan sulfate II (core 4-linked), biosynthesis, precursor 7 + UDP  (Golgi apparatus)
   Genes: B4GALT1 or B4GALT2 or B4GALT5 or B4GALT3

56. MAR07478
   keratan sulfate II (core 4-linked), biosynthesis, precursor 7 + UDP-N-acetylglucosamine => H+ + keratan sulfate II (core 4-linked), biosynthesis, precursor 8 + UDP  (Golgi apparatus)
   Genes: B3GNT7 or B3GNT2 or B4GAT1 or QTGAL or B3GNT4 or B3GNT8 or B3GNT3

57. MAR07479, EC 2.8.2.-
   keratan sulfate II (core 4-linked), biosynthesis, precursor 8 + PAPS => H+ + keratan sulfate II (core 4-linked), biosynthesis, precursor 9 + PAP  (Golgi apparatus)
   Genes: CHST5 or CHST4 or CHST2 or CHST6

58. MAR07480
   keratan sulfate II (core 4-linked), biosynthesis, precursor 9 + UDP-galactose => H+ + keratan sulfate II (core 4-linked), biosynthesis, precursor 10 + UDP  (Golgi apparatus)
   Genes: B4GALT1 or B4GALT2 or B4GALT5 or B4GALT3

59. MAR07481, EC 2.8.2.17, 2.8.2.21
   keratan sulfate II (core 4-linked), biosynthesis, precursor 10 + PAPS => H+ + keratan sulfate II (core 4-linked) + PAP  (Golgi apparatus)
   Genes: CHST3 or CHST7 or CHST1

Genes: ST3GAL4, ST3GAL3, B3GNT7, B3GNT2, B4GAT1, QTGAL, B3GNT4, B3GNT8, B3GNT3, B4GALT1, B4GALT2, B4GALT5, B4GALT3, CHST5, CHST4, CHST2, CHST6, CHST3, CHST7, CHST1, ST3GAL1, ST3GAL2